v4.1.2 (Halion1/dFBA-Y.lipo): Phosphatidylinositol signaling system
Organism: Yarrowia lipolytica
25 reactions and 8 genes.

reaction | equation | compartment | EC | gene rule | PMID
y000074: 4PP-IP5 pyrophosphorylation to 4,5-PP2-IP4 | 4-diphospho-1D-myo-inositol pentakisphosphate + ATP + 2 H+ → 4,5-bis(diphospho)-1D-myo-inositol tetrakisphosphate + ADP + H2O | cytoplasm | 2.7.4.21 | YALI0F14025g | 17412958
y000083: 5-diphosphoinositol-1,2,3,4,6-pentakisphosphate synthase | ATP + H+ + myo-inositol hexakisphosphate → 5-diphospho-1D-myo-inositol pentakisphosphate + ADP | cytoplasm | 2.7.4.21 | YALI0F14025g | 11956213
y000093: 6PP-IP5 pyrophosphorylation to 5,6-PP2-IP4 | 6-diphospho-1D-myo-inositol pentakisphosphate + ATP + 2 H+ → 5,6-bis(diphospho)-1D-myo-inositol tetrakisphosphate + ADP + H2O | cytoplasm | 2.7.4.21 | YALI0F14025g | 17412958
y000358: diphosphoinositol-1,3,4,6-tetrakisphosphate synthase | ATP + 5 H+ + myo-inositol 1,3,4,5,6-pentakisphosphate + 2 phosphate → 5,6-bis(diphospho)-1D-myo-inositol tetrakisphosphate + ADP + 2 H2O | cytoplasm | 2.7.4.21 | YALI0F14025g | 11956213
y000757: myo-inositol 1-phosphatase | 1D-myo-inositol 1-phosphate + H2O → myo-inositol + phosphate | cytoplasm | 3.1.3.25 | YALI0D04378g | 10844654
y103082: PI 4,5-P2 phospholipase C | H2O + 1-phosphatidyl-1D-myo-inositol 4,5-bisphosphate → H+ + 1D-myo-inositol 1,4,5-trisphosphate + diglyceride | cytoplasm | 3.1.4.11 | YALI0C04180g | 17382260
y103090: PI 4,5-P2 phospholipase C | H2O + 1-phosphatidyl-1D-myo-inositol 4,5-bisphosphate → 1D-myo-inositol 1,4,5-trisphosphate + H+ + diglyceride | nucleus | 3.1.4.11 | YALI0C04180g | 17382260
y000574: inositol-1,4,5-triphosphate 6-kinase, nucleus | 1D-myo-inositol 1,4,5-trisphosphate + ATP + H+ → 1D-myo-inositol 1,4,5,6-tetrakisphosphate + ADP | nucleus | 2.7.1.151 | YALI0B11286g | 11956213
y000573: inositol-1,4,5,6- tetrakisphosphate 3-kinase, nucleus | 1D-myo-inositol 1,4,5,6-tetrakisphosphate + ATP + H+ → ADP + myo-inositol 1,3,4,5,6-pentakisphosphate | nucleus | 2.7.1.151 | YALI0B11286g | 11956213
y000571: inositol-1,3,4,5,6-pentakisphosphate 2-kinase | ATP + H+ + myo-inositol 1,3,4,5,6-pentakisphosphate → ADP + myo-inositol hexakisphosphate | nucleus | 2.7.1.158 | YALI0E07161g | 10960485
y000575: inositol-1,4,5-trisphosphate 3-kinase, nucleus | 1D-myo-inositol 1,4,5-trisphosphate + ATP + H+ → 1D-myo-inositol 1,3,4,5-tetrakisphosphate + ADP | nucleus | 2.7.1.151 | YALI0B11286g | 11956213
y000572: inositol-1,3,4,5-triphosphate 6-kinase, nucleus | 1D-myo-inositol 1,3,4,5-tetrakisphosphate + ATP + H+ → ADP + myo-inositol 1,3,4,5,6-pentakisphosphate | nucleus | 2.7.1.151 | YALI0B11286g | 11956213
y103128: PI 3-P phosphatase | H2O + 1-phosphatidyl-1D-myo-inositol 3-phosphate → phosphate + 1-phosphatidyl-1D-myo-inositol | endoplasmic reticulum membrane | 3.1.3.- | YALI0D05995g | 22345606
y103136: PI 3-P phosphatase | H2O + 1-phosphatidyl-1D-myo-inositol 3-phosphate → phosphate + 1-phosphatidyl-1D-myo-inositol | Golgi membrane | 3.1.3.- | YALI0D05995g | 22345606
y103168: PI 4-P phosphatase | H2O + 1-phosphatidyl-1D-myo-inositol 4-phosphate → phosphate + 1-phosphatidyl-1D-myo-inositol | Golgi membrane | 3.1.3.- | YALI0D05995g | 22345606
y103176: PI 3,5-P2 phosphatase | H2O + 1-phosphatidyl-1D-myo-inositol 3,5-bisphosphate → phosphate + 1-phosphatidyl-1D-myo-inositol 3-phosphate | cell envelope | 3.1.3.-, 3.1.3.36 | YALI0D06413g | 22345606
y103112: PI 3-P phosphatase | H2O + 1-phosphatidyl-1D-myo-inositol 3-phosphate → phosphate + 1-phosphatidyl-1D-myo-inositol | cell envelope | 3.1.3.-, 3.1.3.36 | YALI0D06413g | 22345606
y103184: PI 3,5-P2 phosphatase | H2O + 1-phosphatidyl-1D-myo-inositol 3,5-bisphosphate → phosphate + 1-phosphatidyl-1D-myo-inositol 3-phosphate | cytoplasm | 3.1.3.-, 3.1.3.36 | YALI0D06413g | 22345606
y103120: PI 3-P phosphatase | H2O + 1-phosphatidyl-1D-myo-inositol 3-phosphate → phosphate + 1-phosphatidyl-1D-myo-inositol | cytoplasm | 3.1.3.-, 3.1.3.36, 3.1.3.64 | YALI0D06413g | 22345606
y103192: PI 4,5-P2 phosphatase | H2O + 1-phosphatidyl-1D-myo-inositol 4,5-bisphosphate → phosphate + 1-phosphatidyl-1D-myo-inositol 4-phosphate | cell envelope | 3.1.3.-, 3.1.3.36 | YALI0D06413g | 22345606
y103144: PI 4-P phosphatase | H2O + 1-phosphatidyl-1D-myo-inositol 4-phosphate → phosphate + 1-phosphatidyl-1D-myo-inositol | cell envelope | 3.1.3.-, 3.1.3.36 | YALI0D06413g | 22345606
y103200: PI 4,5-P2 phosphatase | H2O + 1-phosphatidyl-1D-myo-inositol 4,5-bisphosphate → phosphate + 1-phosphatidyl-1D-myo-inositol 4-phosphate | cytoplasm | 3.1.3.-, 3.1.3.36 | YALI0D06413g | 22345606
y103152: PI 4-P phosphatase | H2O + 1-phosphatidyl-1D-myo-inositol 4-phosphate → phosphate + 1-phosphatidyl-1D-myo-inositol | cytoplasm | 3.1.3.-, 3.1.3.36 | YALI0D06413g | 22345606
y103208: PI 4,5-P2 phosphatase | H2O + 1-phosphatidyl-1D-myo-inositol 4,5-bisphosphate → phosphate + 1-phosphatidyl-1D-myo-inositol 4-phosphate | endoplasmic reticulum membrane | 3.1.3.36 | YALI0F12177g | 22345606
y103160: PI 4-P phosphatase | H2O + 1-phosphatidyl-1D-myo-inositol 4-phosphate → phosphate + 1-phosphatidyl-1D-myo-inositol | endoplasmic reticulum membrane | 3.1.3.- | YALI0D05995g | 22345606